Pyrimidine metabolism in Halobacteriovorax marinus SJ
Subsystem of KBase model GCF_000210915.2, a genome-scale metabolic model of Halobacteriovorax marinus SJ. It holds 43 reactions and 42 genes.
The model file names no subsystems; reactions are grouped by the subsystem or pathway that their identifiers have in BiGG, VMH, KEGG or MetaCyc, so a group may be only a fragment of its pathway.

1. ATP:CMP phosphotransferase, EC 2.7.4.14, 2.7.4.25
   ATP + CMP + H+ <=> ADP + CDP  (cytosol)
   Genes: BMS_RS09025

2. 2'-Deoxycytidine diphosphate:oxidized-thioredoxin 2'-oxidoreductase, EC 1.17.4.1
   CDP + trdrd => H2O + dCDP + trdox  (cytosol)
   Genes: BMS_RS08045 or BMS_RS08040

3. ATP:dCDP phosphotransferase, EC 2.7.4.6
   ATP + dCDP <=> ADP + dCTP  (cytosol)
   Genes: BMS_RS10370

4. ATP:dCMP phosphotransferase, EC 2.7.4.14, 2.7.4.25
   ATP + H+ + dCMP <=> ADP + dCDP  (cytosol)
   Genes: BMS_RS09025

5. NADPH:oxidized-thioredoxin oxidoreductase, EC 1.6.4.5, 1.8.1.9
   NADPH + H+ + trdox <=> NADP + trdrd  (cytosol)
   Genes: BMS_RS05530 and BMS_RS11690 and BMS_RS07080 and BMS_RS15180

6. 2'-Deoxyuridine 5'-diphosphate:oxidized-thioredoxin 2'-oxidoreductase, EC 1.17.4.1
   UDP + trdrd => H2O + dUDP + trdox  (cytosol)
   Genes: BMS_RS08045 or BMS_RS08040

7. ATP:dUDP phosphotransferase, EC 2.7.4.6
   ATP + dUDP <=> ADP + dUTP  (cytosol)
   Genes: BMS_RS10370

8. dUTP nucleotidohydrolase, EC 3.6.1.19, 3.6.1.23
   H2O + dUTP => PPi + 2 H+ + dUMP  (cytosol)
   Genes: BMS_RS07195

9. ATP:deoxyuridine 5'-phosphotransferase, EC 2.7.1.21
   ATP + Deoxyuridine <=> ADP + H+ + dUMP  (cytosol)
   Genes: BMS_RS03475

10. 2'-Deoxyuridine 5'-monophosphate phosphohydrolase, EC 3.1.3.5
   H2O + dUMP => Phosphate + Deoxyuridine  (cytosol)
   Genes: (BMS_RS01550 and BMS_RS08720) or BMS_RS08890

11. deoxyuridine:orthophosphate 2-deoxy-D-ribosyltransferase, EC 2.4.2.1, 2.4.2.23, 2.4.2.3
   Phosphate + Deoxyuridine <=> Uracil + deoxyribose-1-phosphate  (cytosol)
   Genes: (BMS_RS10270 and BMS_RS12950) or BMS_RS12945

12. uracil hydro-lyase (adding D-ribose 5-phosphate;pseudouridine-5'-phosphate-forming), EC 3.2.-.-, 4.2.1.70
   Uracil + ribose-5-phosphate => H2O + Pseudouridine 5'-phosphate  (cytosol)
   Genes: (BMS_RS01195 and BMS_RS11050 and BMS_RS08785) or (BMS_RS04785 and BMS_RS13630 and BMS_RS14580 and BMS_RS12845 and BMS_RS04790 and BMS_RS02045 and BMS_RS11675 and BMS_RS13715)

13. UMP:diphosphate phospho-alpha-D-ribosyltransferase, EC 2.4.2.9
   Uracil + PRPP => PPi + H+ + UMP  (cytosol)
   Genes: BMS_RS02910

14. Uridine 5'-monophosphate phosphohydrolase, EC 3.1.3.5
   H2O + UMP => Phosphate + Uridine  (cytosol)
   Genes: BMS_RS08720 and BMS_RS01550

15. Uridine:phosphate alpha-D-ribosyltransferase, EC 2.4.2.2, 2.4.2.3
   Phosphate + Uridine <=> Uracil + Ribose 1-phosphate  (cytosol)
   Genes: BMS_RS12945

16. Cytidine:orthophosphate alpha-D-ribosyltransferase, EC 2.4.2.2
   Phosphate + Cytidine <=> Cytosine + Ribose 1-phosphate  (cytosol)
   Genes: BMS_RS12945

17. GTP:uridine 5'-phosphotransferase, EC 2.7.1.48
   GTP + Uridine <=> GDP + H+ + UMP  (cytosol)
   Genes: BMS_RS05090 and BMS_RS00385 and BMS_RS02915

18. ATP:uridine 5'-phosphotransferase, EC 2.7.1.48
   ATP + Uridine <=> ADP + H+ + UMP  (cytosol)
   Genes: BMS_RS05090 and BMS_RS00385 and BMS_RS02915

19. ITP:uridine 5'-phosphotransferase, EC 2.7.1.48
   ITP + Uridine <=> H+ + IDP + UMP  (cytosol)
   Genes: BMS_RS05090 and BMS_RS00385 and BMS_RS02915

20. ITP:cytidine 5'-phosphotransferase, EC 2.7.1.48
   ITP + Cytidine <=> CMP + H+ + IDP  (cytosol)
   Genes: BMS_RS09025

21. Cytidine aminohydrolase, EC 3.5.4.5
   H2O + H+ + Cytidine <=> NH3 + Uridine  (cytosol)
   Genes: BMS_RS12505

22. 5,10-Methylenetetrahydrofolate:dUMP C-methyltransferase, EC 2.1.1.45
   5-10-Methylenetetrahydrofolate + dUMP => dTMP + Dihydrofolate  (cytosol)
   Genes: BMS_RS08000

23. Thymidylate 5'-phosphohydrolase, EC 3.1.3.35, 3.1.3.5
   H2O + dTMP => Phosphate + Thymidine  (cytosol)
   Genes: BMS_RS08720 and BMS_RS01550

24. ATP:thymidine 5'-phosphotransferase, EC 2.7.1.21
   ATP + Thymidine <=> ADP + H+ + dTMP  (cytosol)
   Genes: BMS_RS03475

25. ATP:dTMP phosphotransferase, EC 2.7.4.12, 2.7.4.13, 2.7.4.9
   ATP + H+ + dTMP <=> ADP + dTDP  (cytosol)
   Genes: BMS_RS08650

26. ATP:dTDP phosphotransferase, EC 2.7.4.6
   ATP + dTDP <=> ADP + TTP  (cytosol)
   Genes: BMS_RS10370

27. ATP:CDP phosphotransferase, EC 2.7.4.6
   ATP + CDP <=> ADP + CTP  (cytosol)
   Genes: BMS_RS10370

28. UTP:ammonia ligase(ADP-forming), EC 6.3.4.2
   ATP + NH3 + UTP <=> ADP + Phosphate + CTP + 2 H+  (cytosol)
   Genes: BMS_RS12060

29. 2'-Deoxycytidine 5'-monophosphate phosphohydrolase, EC 3.1.3.-, 3.1.3.5
   H2O + dCMP => Phosphate + Deoxycytidine  (cytosol)
   Genes: BMS_RS08720 and BMS_RS01550

30. Deoxycytidine aminohydrolase, EC 3.5.4.14, 3.5.4.5
   H2O + H+ + Deoxycytidine => NH3 + Deoxyuridine  (cytosol)
   Genes: BMS_RS12505

31. dCMP aminohydrolase, EC 3.5.4.12
   H2O + H+ + dCMP => NH3 + dUMP  (cytosol)
   Genes: BMS_RS02605

32. Orotidine-5'-phosphate:diphosphate phospho-alpha-D-ribosyl-transferase, EC 2.4.2.10
   PRPP + Orotate => PPi + H+ + Orotidylic acid  (cytosol)
   Genes: BMS_RS04895

33. orotidine-5'-phosphate carboxy-lyase (UMP-forming), EC 4.1.1.23
   H+ + Orotidylic acid => CO2 + UMP  (cytosol)
   Genes: BMS_RS09180

34. (S)-Dihydroorotate amidohydrolase, EC 3.5.2.3
   H2O + S-Dihydroorotate <=> H+ + N-Carbamoyl-L-aspartate  (cytosol)
   Genes: BMS_RS12500

35. Cytidine-5'-monophosphate phosphohydrolase, EC 3.1.3.5, 3.1.3.91
   H2O + CMP => Phosphate + Cytidine  (cytosol)
   Genes: BMS_RS01550 and BMS_RS08720

36. GTP:cytidine 5'-phosphotransferase, EC 2.7.1.-, 2.7.1.48
   GTP + Cytidine <=> GDP + CMP + H+  (cytosol)
   Genes: BMS_RS05090 and BMS_RS00385 and BMS_RS02915

37. ATP:cytidine 5'-phosphotransferase, EC 2.7.1.-, 2.7.1.213, 2.7.1.48
   ATP + Cytidine <=> ADP + CMP + H+  (cytosol)
   Genes: BMS_RS05090 and BMS_RS00385 and BMS_RS02915

38. UTP:cytidine 5'-phosphotransferase, EC 2.7.1.48
   UTP + Cytidine <=> UDP + CMP + H+  (cytosol)
   Genes: BMS_RS05090 and BMS_RS00385 and BMS_RS02915

39. P1,P4-bis(5'-uridyl)-tetraphosphate uridylohydrolase, EC 3.6.1.17
   H2O + UppppU => UTP + H+ + UMP  (cytosol)
   Genes: BMS_RS03070

40. UTP:L-glutamine amido-ligase (ADP-forming), EC 6.3.4.2
   H2O + ATP + L-Glutamine + UTP => ADP + Phosphate + L-Glutamate + CTP + 2 H+  (cytosol)
   Genes: BMS_RS12060

41. ATP:UDP phosphotransferase, EC 2.7.4.6
   ATP + UDP <=> ADP + UTP  (cytosol)
   Genes: BMS_RS10370

42. hydrogen-carbonate:L-glutamine amido-ligase (ADP-forming, carbamate-phosphorylating), EC 6.3.5.5
   H2O + 2 ATP + L-Glutamine + H2CO3 => 2 ADP + Phosphate + L-Glutamate + 2 H+ + Carbamoylphosphate  (cytosol)
   Genes: BMS_RS09175

43. Carbamoyl-phosphate:L-aspartate carbamoyltransferase, EC 2.1.3.2
   L-Aspartate + Carbamoylphosphate => Phosphate + H+ + N-Carbamoyl-L-aspartate  (cytosol)
   Genes: BMS_RS09170

Genes: BMS_RS09025, BMS_RS10370, BMS_RS08720, BMS_RS01550, BMS_RS09180, BMS_RS02605, BMS_RS04895, BMS_RS12500, BMS_RS05090, BMS_RS00385, BMS_RS02915, BMS_RS03475, BMS_RS01195, BMS_RS11050, BMS_RS08785, BMS_RS04785, BMS_RS13630, BMS_RS14580, BMS_RS12845, BMS_RS04790, BMS_RS02045, BMS_RS11675, BMS_RS13715, BMS_RS02910, BMS_RS12060, BMS_RS09170, BMS_RS03070, BMS_RS09175, BMS_RS12945, BMS_RS12505, BMS_RS08045, BMS_RS08040, BMS_RS08890, BMS_RS10270, BMS_RS12950, BMS_RS07195, BMS_RS08650, BMS_RS05530, BMS_RS11690, BMS_RS07080, BMS_RS15180, BMS_RS08000